One subsystem of 515621.3 (emmamglass/PATHGENN), a genome-scale metabolic model of Clostridium botulinum Ba4 str. 657: 15 reactions and 29 genes.
The model file names no subsystems; reactions are grouped by the subsystem or pathway that their identifiers have in BiGG, VMH, KEGG or MetaCyc, so a group may be only a fragment of its pathway.
Identifiers like hali:BV210_09165 are KEGG genes, often of other species, which seem to stand in for this genome's matching genes.

reaction | equation | compartment | EC | gene rule | PMID
R08774 | 2-Polyprenyl-6-methoxy-1,4-benzoquinone + S-Adenosyl-L-methionine <-> 2-Polyprenyl-3-methyl-6-methoxy-1,4-benzoquinone + S-Adenosyl-homocysteine + H+ | cytosol | 2.1.1.201 | hali:BV210_09165 or mfi:DSM1535_1297 or sng:SNE_A15350 or mac:MA_4347 or laj:A0128_20985 or cbi:CLJ_B0542 | -
S-Adenosyl-L-Methione:Demethylmenaquinone Methyltransferase | 2dmmq7 + S-Adenosyl-L-methionine <-> mql7 + S-Adenosyl-homocysteine + H+ | cytosol | 2.1.1.163 | hali:BV210_09165 or mfi:DSM1535_1297 or sng:SNE_A15350 or mac:MA_4347 or laj:A0128_20985 or cbi:CLJ_B0542 | -
S-adenosyl-L-methione:demethylmenaquinol methyltransferase | Demethylmenaquinol + S-Adenosyl-L-methionine <-> Menaquinol + S-Adenosyl-homocysteine + H+ | cytosol | 2.1.1.163 | hali:BV210_09165 or mfi:DSM1535_1297 or sng:SNE_A15350 or mac:MA_4347 or laj:A0128_20985 or cbi:CLJ_B0542 | -
R05614 | 2-Octaprenyl-3-methyl-5-hydroxy-6-methoxy-1,4-benzoquinone + S-Adenosyl-L-methionine <-> Ubiquinone-8 + S-Adenosyl-homocysteine + 3 H+ | cytosol | 2.1.1.64 | psab:PSAB_06520 or abao:BEQ56_10890 or blau:DQQ01_10870 or tme:Tmel_1581 or mmaz:MmTuc01_2268 or sus:Acid_7436 | -
S-Adenosyl-L-Methionine:3-(All-Trans-Octaprenyl)Benzene-1,2-Diol 2-O-Methyltransferase | 2-Octaprenyl-6-hydroxyphenol + S-Adenosyl-L-methionine <-> 2-Octaprenyl-6-methoxyphenol + S-Adenosyl-homocysteine + H+ | cytosol | 2.1.1.222 | psab:PSAB_06520 or abao:BEQ56_10890 or blau:DQQ01_10870 or tme:Tmel_1581 or mmaz:MmTuc01_2268 or sus:Acid_7436 | -
S-Adenosyl-L-Methionine:3-Polyprenylcatechol 1-O-Methyltransferase; | 3-Polyprenylcatechol + S-Adenosyl-L-methionine <-> 2-Polyprenyl-6-methoxyphenol + S-Adenosyl-homocysteine + H+ | cytosol | 2.1.1.-, 2.1.1.222 | psab:PSAB_06520 or abao:BEQ56_10890 or blau:DQQ01_10870 or tme:Tmel_1581 or mmaz:MmTuc01_2268 or sus:Acid_7436 | -
R08781 | 2-Polyprenyl-3-methyl-5-hydroxy-6-methoxy-1,4-benzoquinone + S-Adenosyl-L-methionine <-> S-Adenosyl-homocysteine + Q | cytosol | 2.1.1.114, 2.1.1.64 | psab:PSAB_06520 or abao:BEQ56_10890 or blau:DQQ01_10870 or tme:Tmel_1581 or mmaz:MmTuc01_2268 or sus:Acid_7436 | -
Nadh:Menaquinone Oxidoreductase | NADH + H+ + mql7 <-> NAD + Menaquinol | cytosol | 1.6.5.2 | ebt:EBL_c25160 or bum:AXG89_36695 or cbi:CLJ_B0889 or dwd:DSCW_49790 or tmo:TMO_c0545 or mpd:MCP_2752 or dat:HRM2_16600 or mez:Mtc_0686 | -
rxn03397_c | 2-Octaprenyl-6-methoxy-1,4-benzoquinone + S-Adenosyl-L-methionine -> 2-Octaprenyl-3-methyl-6-methoxy-1,4-benzoquinone + S-Adenosyl-homocysteine + H+ | cytosol | 2.1.1.201 | hali:BV210_09165 or mfi:DSM1535_1297 or sng:SNE_A15350 or mac:MA_4347 or laj:A0128_20985 or cbi:CLJ_B0542 | -
rxn04674 | Demethylphylloquinone + S-Adenosyl-L-methionine -> Vitamin K1 + S-Adenosyl-homocysteine + H+ | cytosol | 2.1.1.163 | hali:BV210_09165 or mfi:DSM1535_1297 or sng:SNE_A15350 or mac:MA_4347 or laj:A0128_20985 or cbi:CLJ_B0542 | -
Tyrosine Transaminase | L-Tyrosine + 2-Oxoglutarate <-> p-hydroxyphenylpyruvate + L-Glutamate | cytosol | 2.6.1.1, 2.6.1.5, 2.6.1.57 | mdv:C5Q96_00430 or cbi:CLJ_B1059 or pho:PH0771 or pbs:Plabr_3956 or cbi:CLJ_B1678 or cbi:CLJ_B1982 or cbi:CLJ_B2623 | -
4-Hydroxybenzoyl-CoA hydrolase | 4-Hydroxybenzoyl-CoA + H2O -> 4-Hydroxybenzoate + CoA + H+ | cytosol | 3.1.2.23 | zal:AZF00_05625 | -
chorismate pyruvate-lyase (4-hydroxybenzoate-forming) | Pyruvate + 4-Hydroxybenzoate -> Chorismate | cytosol | 4.1.3.40 | - | -
RXN-2562 | delta-Tocopherol + S-Adenosyl-L-methionine -> beta-Tocopherol + S-Adenosyl-homocysteine + H+ | cytosol | 2.1.1.95 | lep:Lepto7376_4312 | -
S-adenosyl-L-methionine:gamma-tocopherol 5-O-methyltransferase | gamma-Tocopherol + S-Adenosyl-L-methionine -> Vitamin E + S-Adenosyl-homocysteine + H+ | cytosol | 2.1.1.95 | lep:Lepto7376_4312 | -

Subsystem: Ubiquinone and other terpenoid-quinone biosynthesis